1244529.3 (emmamglass/Bacterial_Pathogens_GENRE_Database): Alanine, aspartate and glutamate metabolism
Organism: Campylobacter fetus subsp. testudinum Sp3
18 reactions and 21 genes.
The model file names no subsystems; reactions are grouped by the subsystem or pathway that their identifiers have in BiGG, VMH, KEGG or MetaCyc, so a group may be only a fragment of its pathway.
The model names genes by KEGG entries, such as cfp:CR44_04625. These are probably homologs, not this organism's own genes.

1. Succinate-Semialdehyde Dehydrogenase (Nad(P)+), EC 1.2.1.16, 1.2.1.79
   4-Oxobutanoate + H2O + NADP <-> Succinate + NADPH + 2 H+  (cytosol)
   Genes: cfp:CR44_04625

2. Succinate-semialdehyde dehydrogenase, EC 1.2.1.16, 1.2.1.24
   H2O + NAD + 4-Oxobutanoate <-> NADH + Succinate + 2 H+  (cytosol)
   Genes: cfp:CR44_04625

3. (S)-1-Pyrroline-5-Carboxylate:Nadp+ Oxidoreductase, EC 1.5.1.12
   2 H2O + NADP + 1-Pyrroline-5-carboxylate <-> NADPH + L-Glutamate + H+  (cytosol)
   Genes: camp:CFT03427_1218

4. 2-oxoglutarate-glutamate aminotransferase, EC 2.6.1.1
   2-Oxoglutarate + L-Aspartate <-> L-Glutamate + Oxaloacetate  (cytosol)
   Genes: cfp:CR44_04540

5. Glutamate-Ammonia Ligase, EC 6.3.1.2
   ATP + NH3 + L-Glutamate -> ADP + Phosphate + L-Glutamine + H+  (cytosol)
   Genes: cfp:CR44_05245

6. GLUN, EC 3.5.1.2, 3.5.1.38, 6.3.5.4
   H2O + L-Glutamine -> NH3 + L-Glutamate  (cytosol)
   Genes: camp:CFT03427_0383 or haxi:HAALTHF_04080n or camp:CFT03427_0326 or ctc:CTC_01706

7. 1-Pyrroline-5-Carboxylate Dehydrogenase, EC 1.5.1.12
   2 H2O + NAD + 1-Pyrroline-5-carboxylate <-> NADH + L-Glutamate + H+  (cytosol)
   Genes: camp:CFT03427_1218

8. GOGAT, EC 1.4.1.13
   NADP + 2 L-Glutamate <-> NADPH + 2-Oxoglutarate + L-Glutamine + H+  (cytosol)
   Genes: bbay:A4V04_07485 or cfp:CR44_07340 or camp:CFT03427_1447

9. Glutamate Dehydrogenase 2, EC 1.4.1.3, 1.4.1.4
   H2O + NADP + L-Glutamate <-> NADPH + NH3 + 2-Oxoglutarate + H+  (cytosol)
   Genes: bbay:A4V04_07485 or cfp:CR44_07340 or camp:CFT03427_1447 or camp:CFT03427_1514

10. 2-Oxoglutaramate amidohydrolase, EC 3.5.1.-, 3.5.1.111, 3.5.1.3
   2-Oxoglutaramate + H2O <-> NH3 + 2-Oxoglutarate  (cytosol)
   Genes: camy:CSUIS_1635

11. ALT, EC 2.6.1.2
   2-Oxoglutarate + L-Alanine <-> Pyruvate + L-Glutamate  (cytosol)
   Genes: lhk:LHK_02491

12. Glucosamine--Fructose-6-Phosphate Aminotransferase (Isomerizing), EC 2.6.1.16
   L-Glutamine + D-fructose-6-phosphate <-> L-Glutamate + D-Glucosamine phosphate  (cytosol)
   Genes: camp:CFT03427_0590

13. AS, EC 6.3.5.4
   H2O + ATP + L-Aspartate + L-Glutamine -> PPi + AMP + L-Glutamate + 2 H+ + L-Asparagine  (cytosol)
   Genes: camp:CFT03427_1569 or cfp:CR44_07925

14. ASNN, EC 3.5.1.1, 3.5.1.38
   L-Asparagine + H2O -> NH3 + L-Aspartate  (cytosol)
   Genes: camp:CFT03427_1004

15. L-Aspartate ammonia-lyase, EC 3.5.1.38, 4.3.1.1
   L-Aspartate <-> NH3 + Fumarate  (cytosol)
   Genes: camp:CFT03427_1595

16. 2-(Nomega-L-arginino)succinate arginine-lyase (fumarate-forming), EC 4.3.2.1
   L-Argininosuccinate <-> L-Arginine + Fumarate  (cytosol)
   Genes: camp:CFT03427_1269

17. ARGSS, EC 6.3.4.5
   ATP + L-Aspartate + Citrulline -> PPi + AMP + 2 H+ + L-Argininosuccinate  (cytosol)
   Genes: cfp:CR44_04265

18. 2-Oxosuccinamate amidohydrolase, EC 3.5.1.-, 3.5.1.3
   2-Oxosuccinamate + H2O <-> NH3 + Oxaloacetate  (cytosol)
   Genes: camy:CSUIS_1635